A KEGG organism pathway
Organism: Coxiella burnetii RSA 493 (Prokaryotes > Bacteria > other Gammaproteobacteria > Coxiella)
Genes are placed on KEGG's reference pathway by orthology. The organism may not use every step.

[Genes]
  dnaQ (CBU_0317): DNA polymerase III subunit epsilon [K02342; EC 2.7.7.7]
  dnaE (CBU_1337): DNA polymerase III subunit alpha [K02337; EC 2.7.7.7]
  dnaZX (CBU_0659): DNA polymerase III subunit gamma/tau [K02343; EC 2.7.7.7]
  holB (CBU_0500): DNA polymerase III subunit delta' [K02341; EC 2.7.7.7]
  holA (CBU_0557): DNA polymerase III subunit delta [K02340; EC 2.7.7.7]
  dnaN (CBU_0002): DNA polymerase III subunit beta [K02338; EC 2.7.7.7]
  dnaB (CBU_0868): replicative DNA helicase [K02314; EC 5.6.2.3]
  dnaG (CBU_1595): DNA primase [K02316; EC 2.7.7.101]
  ssb (CBU_0271): single-strand DNA binding protein [K03111]
  CBU_0316: ribonuclease HI [K03469; EC 3.1.26.4]
  rnhB (CBU_1339): ribonuclease HII [K03470; EC 3.1.26.4]
  polI (CBU_1795): DNA polymerase I [K02335; EC 2.7.7.7]
  ligA (CBU_0542): NAD-dependent DNA ligase [K01972; EC 6.5.1.2]

Name of this pathway: DNA replication - Coxiella burnetii RSA 493
KEGG pathway cbu03030
Class: Genetic Information Processing > Replication and repair
